# Cardiolipin Biosynthesis CL(i-12:0/a-13:0/a-13:0/25:0) (SMP0350638)

Organism: Homo sapiens
Category: Metabolite Pathway / Metabolic

## Reactions among these elements
1. Dihydroxyacetone phosphate + NADH => Glycerol 3-phosphate + NAD; catalyst: Glycerol-3-phosphate dehydrogenase [NAD(+)], cytoplasmic (GPD1)
2. Isododecanoyl-CoA + Glycerol 3-phosphate => Coenzyme A + LysoPA(i-12:0/0:0); catalyst: Glycerol-3-phosphate acyltransferase (GPAM)
3. LysoPA(i-12:0/0:0) + Anteisotridecanoyl-CoA => PA(i-12:0/a-13:0) + Coenzyme A; catalyst: 1-Acyl-sn-glycerol-3-phosphate acyltransferase epsilon (AGPAT5)
4. Cytidine triphosphate + PA(i-12:0/a-13:0) => Pyrophosphate + CDP-DG(i-12:0/a-13:0); catalyst: Phosphatidate cytidylyltransferase 2 (CDS2)
5. CDP-DG(i-12:0/a-13:0) + Glycerol 3-phosphate => PGP(i-12:0/a-13:0) + Cytidine monophosphate; catalyst: CDP-diacylglycerol--glycerol-3-phosphate 3-phosphatidyltransferase, mitochondrial (PGS1)

## Proteins
Glycerol-3-phosphate dehydrogenase [NAD(+)], cytoplasmic (GPD1, P21695); 1-Acyl-sn-glycerol-3-phosphate acyltransferase epsilon (AGPAT5, Q9NUQ2); Phosphatidate cytidylyltransferase 2 (CDS2, O95674); CDP-diacylglycerol--glycerol-3-phosphate 3-phosphatidyltransferase, mitochondrial (PGS1, Q32NB8); Phosphatidylglycerophosphatase and protein-tyrosine phosphatase 1 (PTPMT1, Q8WUK0); Cardiolipin synthase (CRLS1, Q9UJA2); Glycerol-3-phosphate acyltransferase

## Genes in the diagram
GPAM

## Metabolites
Anteisotridecanoyl-CoA; CDP-DG(i-12:0/a-13:0); Coenzyme A; Cytidine monophosphate; Cytidine triphosphate; Dihydroxyacetone phosphate; Glycerol 3-phosphate; Hydrogen Ion; Isododecanoyl-CoA; LysoPA(i-12:0/0:0); NAD; NADH; PA(i-12:0/a-13:0); PG(16:0/16:0); PGP(i-12:0/a-13:0); Phosphate; Pyrophosphate; Water

## Summary
Cardiolipin (CL) is an important component of the inner mitochondrial membrane where it constitutes about 20% of the total lipid composition. It is essential for the optimal function of numerous enzymes that are involved in mitochondrial energy metabolism (Wikipedia). Cardiolipin biosynthesis occurs mainly in the mitochondria, but there also exists an alternative synthesis route for CDP-diacylglycerol that takes place in the endoplasmic reticulum. This second route may supplement this pathway. All membrane-localized enzymes are coloured dark green in the image. First, dihydroxyacetone phosphate (or glycerone phosphate) from glycolysis is used by the cytosolic enzyme glycerol-3-phosphate dehydrogenase [NAD(+)] to synthesize sn-glycerol 3-phosphate. Second, the mitochondrial outer membrane enzyme glycerol-3-phosphate acyltransferase esterifies an acyl-group to the sn-1 position of sn-glycerol 3-phosphate to form 1-acyl-sn-glycerol 3-phosphate (lysophosphatidic acid or LPA). Third, the enzyme 1-acyl-sn-glycerol-3-phosphate acyltransferase converts LPA into phosphatidic acid (PA or 1,2-diacyl-sn-glycerol 3-phosphate) by esterifying an acyl-group to the sn-2 position of the glycerol backbone. PA is then transferred to the inner mitochondrial membrane to continue cardiolipin synthesis. Fourth, magnesium-dependent phosphatidate cytidylyltransferase catalyzes the conversion of PA into CDP-diacylglycerol. Fifth, CDP-diacylglycerol--glycerol-3-phosphate 3-phosphatidyltransferase synthesizes phosphatidylglycerophosphate (PGP). Sixth, phosphatidylglycerophosphatase and protein-tyrosine phosphatase dephosphorylates PGP to form phosphatidylglycerol (PG). Last, cardiolipin synthase catalyzes the synthesis of cardiolipin by transferring a phosphatidyl group from a second CDP-diacylglycerol to PG. It requires a divalent metal cation cofactor.

## References
PMID 16678169, PMID 21173190, PMID 22409430, PMID 18238778, PMID 24549054, PMID 7772607, PMID 14702039, PMID 17974005